Sulfur Metabolism in Sinorhizobium meliloti 1021
Subsystem of File_S2 (pvilaca/metabolicmodels), a genome-scale metabolic model of Sinorhizobium meliloti 1021. It holds 8 reactions and 14 genes.

1. sulfate adenylyltransferase, EC 2.7.7.4
   ATP + H+ + Sulfate -> Adenosine 5'-phosphosulfate + Diphosphate  (cytosol)
   Genes: ((SM_b21224) and (SM_b21223)) or ((SMa0855) and (SMa0857)) or ((SMc00090) and (SMc00091))

2. adenylyl-sulfate kinase, EC 2.7.1.25
   Adenosine 5'-phosphosulfate + 2 Reduced glutathione -> AMP + Oxidized glutathione + 2 H+ + Sulfite  (cytosol)
   Genes: (SM_b21224) or (SMa0857)

3. sulfite reductase (NADPH2), EC 1.8.2.1
   5 H+ + 3 NADPH + Sulfite -> 3 H2O + Hydrogen sulfide + 3 NADP+  (cytosol)
   Genes: SMc02124

4. APS-reductase, EC 2.5.1.47
   O-Acetyl-L-serine + Hydrogen sulfide -> Acetate + L-Cysteine + H+  (cytosol)
   Genes: (SMc00421) or (SMc01174)

5. O-Acetyl-L-homoserine acetate-lyase (adding methanethiol), EC 2.5.1.48
   O-Acetyl-L-homoserine + Hydrogen sulfide <-> Acetate + H+ + L-Homocysteine  (cytosol)
   Genes: (SMc02595) or (SMc01809)

6. sulphur atom for Fe–S cluster biogenesis, EC 2.8.1.7
   L-Cysteine + [NifS]-SH -> L-Alanine + [NifS]-SH2+ + s2-  (cytosol)
   Genes: SMc00529

7. Iron-sulfur cluster assembly
   4 Fe2+ [cytosol] + 4 s2- [cytosol] -> [4fe-4s] [4fe-4s]
   Genes: SMc01006

8. serine O-acetyltransferase, irreversible, EC 2.3.1.30
   Acetyl-CoA + L-Serine -> O-Acetyl-L-serine + CoA  (cytosol)
   Genes: SMc02113

Genes: SMc01006, SMc00421, SMc01174, SMc02595, SMc01809, SMc02124, SM_b21224, SMa0857, SMc00529, SM_b21223, SMa0855, SMc00090, SMc00091, SMc02113